pyruvate decarboxylation to acetyl CoA in an organism or community that the file does not name
Subsystem of bin_010 (David-Lee86/min-com-choc), a genome-scale metabolic model of an organism or community that the file does not name. It holds 3 reactions and 10 genes.

reaction | equation | compartment | EC | gene rule | PMID
Dihydrolipoamide S-acetyltransferase | CoA + a [pyruvate dehydrogenase E2 protein] N6-S-acetyldihydrolipoyl-L-lysine => acetyl-CoA + a [pyruvate dehydrogenase E2 protein] N6-dihydrolipoyl-L-lysine | cytosol | - | (bin_010_contig7_15284_15535_-) or (bin_010_contig18_33376_34614_+) | -
RXN0-1132 | a [pyruvate dehydrogenase E2 protein] N6-dihydrolipoyl-L-lysine + NAD+ => a [pyruvate dehydrogenase E2 protein] N6-lipoyl-L-lysine + NADH + H+ | cytosol | - | (bin_010_contig13_261742_262995_+) or (bin_010_contig13_261009_261524_+) or (bin_010_contig18_35638_36054_+) or (bin_010_contig18_35093_35476_+) or (bin_010_contig18_34645_35121_+) | -
RXN0-1134 | pyruvate + a [pyruvate dehydrogenase E2 protein] N6-lipoyl-L-lysine + H+ => a [pyruvate dehydrogenase E2 protein] N6-S-acetyldihydrolipoyl-L-lysine + CO2 | cytosol | - | (bin_010_contig18_30904_31995_+) or (bin_010_contig18_32002_32355_+) or (bin_010_contig18_32405_33364_+) | -

Genes: bin_010_contig7_15284_15535_-, bin_010_contig18_33376_34614_+, bin_010_contig18_30904_31995_+, bin_010_contig18_32002_32355_+, bin_010_contig18_32405_33364_+, bin_010_contig13_261742_262995_+, bin_010_contig13_261009_261524_+, bin_010_contig18_35638_36054_+, bin_010_contig18_35093_35476_+, bin_010_contig18_34645_35121_+